# Cardiolipin Biosynthesis CL(14:0/14:0/20:3(11Z,14Z,17Z)/22:5(7Z,10Z,13Z,16Z,19Z)) (SMP0199038)

Organism: Homo sapiens
Category: Metabolite Pathway / Metabolic

## Description
Cardiolipin (CL) is an important component of the inner mitochondrial membrane where it constitutes about 20% of the total lipid composition. It is essential for the optimal function of numerous enzymes that are involved in mitochondrial energy metabolism (Wikipedia). Cardiolipin biosynthesis occurs mainly in the mitochondria, but there also exists an alternative synthesis route for CDP-diacylglycerol that takes place in the endoplasmic reticulum. This second route may supplement this pathway. All membrane-localized enzymes are coloured dark green in the image. First, dihydroxyacetone phosphate (or glycerone phosphate) from glycolysis is used by the cytosolic enzyme glycerol-3-phosphate dehydrogenase [NAD(+)] to synthesize sn-glycerol 3-phosphate. Second, the mitochondrial outer membrane enzyme glycerol-3-phosphate acyltransferase esterifies an acyl-group to the sn-1 position of sn-glycerol 3-phosphate to form 1-acyl-sn-glycerol 3-phosphate (lysophosphatidic acid or LPA). Third, the enzyme 1-acyl-sn-glycerol-3-phosphate acyltransferase converts LPA into phosphatidic acid (PA or 1,2-diacyl-sn-glycerol 3-phosphate) by esterifying an acyl-group to the sn-2 position of the glycerol backbone. PA is then transferred to the inner mitochondrial membrane to continue cardiolipin synthesis. Fourth, magnesium-dependent phosphatidate cytidylyltransferase catalyzes the conversion of PA into CDP-diacylglycerol. Fifth, CDP-diacylglycerol--glycerol-3-phosphate 3-phosphatidyltransferase synthesizes phosphatidylglycerophosphate (PGP). Sixth, phosphatidylglycerophosphatase and protein-tyrosine phosphatase dephosphorylates PGP to form phosphatidylglycerol (PG). Last, cardiolipin synthase catalyzes the synthesis of cardiolipin by transferring a phosphatidyl group from a second CDP-diacylglycerol to PG. It requires a divalent metal cation cofactor.

## References
PMID 16678169, PMID 21173190, PMID 22409430, PMID 16460752, PMID 24549054, PMID 7772607, PMID 14702039, PMID 17974005